One subsystem of Path2Models BMID000000141427, a genome-scale metabolic model of Chlorobium tepidum (strain ATCC 49652 / DSM 12025 / TLS): 18 reactions and 32 genes.
The model assigns no subsystems; reactions are grouped by the KEGG pathway of their KEGG reaction, so a group may be only a fragment of its pathway. Arrows are two-way because the pipeline did not curate directions.

reaction | equation | compartment | EC | gene rule | PMID
D-fructose-1,6-bisphosphate D-glyceraldehyde-3-phosphate-lyase (glycerone-phosphate-forming) | D-fructofuranose 1,6-bisphosphate(4-) <-> D-glyceraldehyde 3-phosphate + glycerone phosphate | intracellular | 4.1.2.13 | CT1053 or MetaCyc_GHN0_1812_MONOMER or MetaCyc_GHN0_1090_MONOMER | -
Sedoheptulose-7-phosphate:D-glyceraldehyde-3-phosphate glycolaldehyde transferase | sedoheptulose 7-phosphate(2-) + D-glyceraldehyde 3-phosphate <-> D-xylulose 5-phosphate(2-) + D-ribose 5-phosphate | intracellular | 2.2.1.1 | CT0804 or CT0963 or CT1870 or MetaCyc_GHN0_838_MONOMER or MetaCyc_GHN0_999_MONOMER or MetaCyc_GHN0_1910_MONOMER | -
ATP:D-ribose-5-phosphate diphosphotransferase | H(+) + AMP + 5-phosphoribosyl diphosphate <-> ATP + D-ribose 5-phosphate | intracellular | 2.7.6.1 | CT1361 or MetaCyc_GHN0_1399_MONOMER | -
D-ribose-5-phosphate aldose-ketose-isomerase | D-ribulose 5-phosphate(2-) <-> D-ribose 5-phosphate | intracellular | 5.3.1.20, 5.3.1.6 | CT1050 or MetaCyc_GHN0_1087_MONOMER | -
D-Ribulose-5-phosphate 3-epimerase | D-xylulose 5-phosphate(2-) <-> D-ribulose 5-phosphate(2-) | intracellular | 5.1.3.1 | CT1670 or MetaCyc_GHN0_1709_MONOMER | -
6-phospho-D-gluconate:NADP+ 2-oxidoreductase (decarboxylating) | CO(2) + D-ribulose 5-phosphate(2-) + NADPH <-> 6-phosphonatooxy-D-gluconate + NADP(+) | intracellular | 1.1.1.-, 1.1.1.44 | CT1874 or MetaCyc_GHN0_1914_MONOMER | -
6-Phospho-D-glucono-1,5-lactone lactonohydrolase | H2O + 6-O-phosphono-D-glucono-1,5-lactone <-> H(+) + 6-phosphonatooxy-D-gluconate | intracellular | 3.1.1.31 | CT1871 or MetaCyc_GHN0_1913_MONOMER | -
D-glucose-6-phosphate:NADP+ 1-oxidoreductase | H(+) + 6-O-phosphono-D-glucono-1,5-lactone + NADPH <-> NADP(+) + beta-D-glucose 6-phosphate(2-) | intracellular | 1.1.1.49 | CT1873 or MetaCyc_GHN0_1913_MONOMER | -
alpha-D-Glucose 6-phosphate ketol-isomerase | alpha-D-glucose 6-phosphate(2-) <-> beta-D-glucose 6-phosphate(2-) | intracellular | 5.1.3.15, 5.3.1.9 | CT0988 | -
D-glyceraldehyde 3-phosphate:NADP+ oxidoreductase | H2O + NADP(+) + D-glyceraldehyde 3-phosphate <-> 2 H(+) + 3-phospho-D-glycerate + NADPH | intracellular | 1.2.1.9 | MetaCyc_GHN0_1519_MONOMER | -
D-Fructose 6-phosphate:D-glyceraldehyde-3-phosphate glycolaldehyde transferase | D-xylulose 5-phosphate(2-) + D-erythrose 4-phosphate(2-) <-> D-glyceraldehyde 3-phosphate + beta-D-fructofuranose 6-phosphate(2-) | intracellular | 2.2.1.1 | CT0804 or CT0963 or CT1870 or MetaCyc_GHN0_838_MONOMER or MetaCyc_GHN0_999_MONOMER or MetaCyc_GHN0_1910_MONOMER | -
sedoheptulose-7-phosphate:D-glyceraldehyde-3-phosphate glyceronetransferase | D-erythrose 4-phosphate(2-) + beta-D-fructofuranose 6-phosphate(2-) <-> sedoheptulose 7-phosphate(2-) + D-glyceraldehyde 3-phosphate | intracellular | 2.2.1.2 | CT0010 or MetaCyc_GHN0_10_MONOMER | -
D-Xylulose 5-phosphate D-glyceraldehyde-3-phosphate-lyase (adding phosphate; acetyl-phosphate-forming) | H2O + acetyl phosphate(2-) + D-glyceraldehyde 3-phosphate <-> D-xylulose 5-phosphate(2-) + phosphate | intracellular | 4.1.2.22, 4.1.2.9 | MetaCyc_GHN0_1563_MONOMER | -
ATP:D-fructose-6-phosphate 1-phosphotransferase | H(+) + D-fructofuranose 1,6-bisphosphate(4-) + ADP <-> ATP + beta-D-fructofuranose 6-phosphate(2-) | intracellular | 2.7.1.11 | CT0250 or CT1603 or CT0358 or MetaCyc_GHN0_264_MONOMER or MetaCyc_GHN0_1642_MONOMER | -
D-Fructose-1,6-bisphosphate 1-phosphohydrolase | H2O + D-fructofuranose 1,6-bisphosphate(4-) <-> beta-D-fructofuranose 6-phosphate(2-) + phosphate | intracellular | 3.1.3.11 | CT0358 or CT0250 or CT1603 or MetaCyc_GHN0_376_MONOMER | -
alpha-D-Glucose 6-phosphate ketol-isomerase | beta-D-fructofuranose 6-phosphate(2-) <-> alpha-D-glucose 6-phosphate(2-) | intracellular | 5.3.1.9 | CT0988 or MetaCyc_GHN0_1025_MONOMER | -
ADP:D-fructose-6-phosphate 1-phosphotransferase | H(+) + AMP + D-fructofuranose 1,6-bisphosphate(4-) <-> ADP + beta-D-fructofuranose 6-phosphate(2-) | intracellular | 2.7.1.146 | CT0250 or CT0358 or CT1603 | -
D-Glucono-1,5-lactone lactonohydrolase | H2O + D-glucono-1,5-lactone <-> H(+) + D-gluconate | intracellular | 3.1.1.17 | - | -

Subsystem: Pentose phosphate pathway